A KEGG organism pathway
Organism: Erythrobacter sp. BLCC-B19 (Prokaryotes > Bacteria > Alphaproteobacteria > Erythrobacter)
Derived from the reference map by orthology, which does not show that the pathway is active here.
Only part of this genome's gene assignments is listed here.

[Reaction sequence 1 (genes listed for only part of it)]
1. Oxaloacetate => Phosphoenolpyruvate. Reaction R00431 or R00726 or R00341.
2. Phosphoenolpyruvate <=> 2-Phospho-D-glycerate. 2-Phospho-D-glycerate <=> Phosphoenolpyruvate + H2O (R00658, EC 4.2.1.11). Catalysed by enolase 1/2/3: eno (PS060_13605).
3. 2-Phospho-D-glycerate <=> 3-Phospho-D-glycerate (R01518, EC 5.4.2.11). Catalysed by 2,3-bisphosphoglycerate-dependent phosphoglycerate mutase: gpmA (PS060_06090).
4. 3-Phospho-D-glycerate <=> 3-Phospho-D-glyceroyl phosphate. Reaction R01512.
5. 3-Phospho-D-glyceroyl phosphate <=> D-Glyceraldehyde 3-phosphate. D-Glyceraldehyde 3-phosphate + Orthophosphate + NAD+ <=> 3-Phospho-D-glyceroyl phosphate + NADH + H+ (R01061, EC 1.2.1.12). Catalysed by glyceraldehyde 3-phosphate dehydrogenase (phosphorylating): gap (PS060_14815), gap (PS060_15865).
6. D-Glyceraldehyde 3-phosphate <=> Glycerone phosphate (R01015, EC 5.3.1.1). Catalysed by triosephosphate isomerase (TIM): tpiA (PS060_14300).
7. Glycerone phosphate + D-Glyceraldehyde 3-phosphate <=> D-Fructose 1,6-bisphosphate. D-Fructose 1,6-bisphosphate <=> Glycerone phosphate + D-Glyceraldehyde 3-phosphate (R01068, EC 4.1.2.13). Catalysed by fructose-bisphosphate aldolase, class I: PS060_14795.
8. D-Fructose 1,6-bisphosphate => D-Fructose 6-phosphate. D-Fructose 1,6-bisphosphate + H2O <=> D-Fructose 6-phosphate + Orthophosphate (R00762, EC 3.1.3.11). Catalysed by fructose-1,6-bisphosphatase II / sedoheptulose-1,7-bisphosphatase: glpX (PS060_04355).

[Reaction sequence 2 (genes listed for only part of it)]
1. alpha-D-Glucose => alpha-D-Glucose 6-phosphate. ATP + alpha-D-Glucose <=> ADP + alpha-D-Glucose 6-phosphate (R01786, EC 2.7.1.2). Catalysed by glucokinase: PS060_09705.
2. alpha-D-Glucose 6-phosphate <=> D-Fructose 6-phosphate (R13199, EC 5.3.1.9). Catalysed by glucose-6-phosphate isomerase: pgi (PS060_15255).
3. D-Fructose 6-phosphate => D-Fructose 1,6-bisphosphate. Reaction R00756 or R05805.
4. D-Fructose 1,6-bisphosphate <=> Glycerone phosphate + D-Glyceraldehyde 3-phosphate. Reaction R01068 (PS060_14795), as in step 7 of reaction sequence 1.
5. Glycerone phosphate <=> D-Glyceraldehyde 3-phosphate. Reaction R01015 (tpiA), as in step 6 of reaction sequence 1.
6. D-Glyceraldehyde 3-phosphate <=> 3-Phospho-D-glyceroyl phosphate. Reaction R01061 (gap), as in step 5 of reaction sequence 1.
7. 3-Phospho-D-glyceroyl phosphate <=> 3-Phospho-D-glycerate. Reaction R01512.
8. 3-Phospho-D-glycerate <=> 2-Phospho-D-glycerate. Reaction R01518 (gpmA), as in step 3 of reaction sequence 1.
9. 2-Phospho-D-glycerate <=> Phosphoenolpyruvate. Reaction R00658 (eno), as in step 2 of reaction sequence 1.
10. Phosphoenolpyruvate => Pyruvate. ATP + Pyruvate <=> ADP + Phosphoenolpyruvate (R00200, EC 2.7.1.40). Catalysed by pyruvate kinase: pyk (PS060_03510).

[Further reactions]
- Pyruvate + Thiamin diphosphate => 2-(alpha-Hydroxyethyl)thiamine diphosphate. Pyruvate + Thiamin diphosphate <=> 2-(alpha-Hydroxyethyl)thiamine diphosphate + CO2 (R00014, EC 1.2.4.1). Catalysed by pyruvate dehydrogenase E1 component subunit alpha: pdhA (PS060_14245); pyruvate dehydrogenase E1 component subunit beta: PS060_14240; pyruvate dehydrogenase E1 component: PS060_00510.
- 2-(alpha-Hydroxyethyl)thiamine diphosphate + Enzyme N6-(lipoyl)lysine <=> [Dihydrolipoyllysine-residue acetyltransferase] S-acetyldihydrolipoyllysine + Thiamin diphosphate (R03270, EC 1.2.4.1). Catalysed by pyruvate dehydrogenase E1 component subunit alpha: pdhA; pyruvate dehydrogenase E1 component subunit beta: PS060_14240; pyruvate dehydrogenase E1 component: PS060_00510.
- Enzyme N6-(dihydrolipoyl)lysine <=> Enzyme N6-(lipoyl)lysine. Enzyme N6-(dihydrolipoyl)lysine + NAD+ <=> Enzyme N6-(lipoyl)lysine + NADH + H+ (R07618, EC 1.8.1.4). Catalysed by dihydrolipoyl dehydrogenase: lpdA (PS060_12225), lpdA (PS060_14060), PS060_15870.
- beta-D-Glucose => beta-D-Glucose 6-phosphate. ATP + beta-D-Glucose <=> ADP + beta-D-Glucose 6-phosphate (R01600, EC 2.7.1.2). Catalysed by glucokinase: PS060_09705.
- alpha-D-Glucose 6-phosphate <=> beta-D-Glucose 6-phosphate (R02739, EC 5.3.1.9). Catalysed by glucose-6-phosphate isomerase: pgi.
- alpha-D-Glucose 6-phosphate <=> beta-D-Fructose 6-phosphate (R02740, EC 5.3.1.9). Catalysed by glucose-6-phosphate isomerase: pgi.
- Pyruvate <=> Phosphoenolpyruvate. ATP + Pyruvate + Orthophosphate <=> AMP + Phosphoenolpyruvate + Diphosphate (R00206, EC 2.7.9.1). Catalysed by pyruvate, orthophosphate dikinase: ppdK (PS060_13770).
- Acetate => Acetyl-CoA. ATP + Acetate + CoA <=> AMP + Diphosphate + Acetyl-CoA (R00235, EC 6.2.1.1). Catalysed by acetyl-CoA synthetase: acs (PS060_09870).
- D-Glucose 1-phosphate <=> alpha-D-Glucose 6-phosphate (R00959, EC 5.4.2.2). Catalysed by phosphoglucomutase: PS060_04210.

The pathway described above: Glycolysis / Gluconeogenesis - Erythrobacter sp. BLCC-B19
KEGG pathway erq00010
Class: Metabolism > Carbohydrate metabolism

[Modules complete in this genome]
- Glycolysis, core module involving three-carbon compounds (M00002)
- Gluconeogenesis, oxaloacetate => fructose-6P (M00003)
